A KEGG organism pathway
Organism: Brucella ceti TE10759-12 (Prokaryotes > Bacteria > Alphaproteobacteria > Brucella)
Genes are placed on KEGG's reference pathway by orthology. The organism may not use every step.
Only part of this genome's gene assignments is listed here. (part 2 of 2)

Reaction sequence 13 (genes listed for only part of it)
(5) Porphobilinogen => Hydroxymethylbilane. 4 Porphobilinogen + H2O <=> Hydroxymethylbilane + 4 Ammonia (R00084, EC 2.5.1.61). Catalysed by hydroxymethylbilane synthase: hemC (V910_100167).
(6) Hydroxymethylbilane => Uroporphyrinogen III. Hydroxymethylbilane <=> Uroporphyrinogen III + H2O (R03165, EC 4.2.1.75). Catalysed by uroporphyrinogen-III synthase: V910_100168.
(7) Uroporphyrinogen III => Coproporphyrinogen III. Uroporphyrinogen III <=> Coproporphyrinogen III + 4 CO2 (R03197, EC 4.1.1.37). Catalysed by uroporphyrinogen decarboxylase: V910_100001.
(8) Coproporphyrinogen III => Protoporphyrinogen IX. Coproporphyrinogen III + Oxygen <=> Protoporphyrinogen IX + 2 CO2 + 2 H2O (R03220, EC 1.3.3.3). Catalysed by coproporphyrinogen III oxidase: V910_100461. Alternatively: Coproporphyrinogen III + 2 S-Adenosyl-L-methionine <=> Protoporphyrinogen IX + 2 CO2 + 2 L-Methionine + 2 5'-Deoxyadenosine (R06895, EC 1.3.98.3). Catalysed by oxygen-independent coproporphyrinogen III oxidase: V910_101318, V910_200094.
(9) Protoporphyrinogen IX => Protoporphyrin. Reaction R03222 or R09489 or R12605.
(10) Protoporphyrin => Heme. Reaction R00310.

Reaction sequence 14 (genes listed for only part of it)
(1) Malonyl-[acyl-carrier protein] => Malonyl-[acp] methyl ester. Reaction R09543.
(2) Malonyl-[acp] methyl ester => 3-Ketoglutaryl-[acp] methyl ester. Malonyl-[acp] methyl ester + Malonyl-[acyl-carrier protein] <=> 3-Ketoglutaryl-[acp] methyl ester + CO2 + Acyl-carrier protein (R10115, EC 2.3.1.179, 2.3.1.41). Catalysed by 3-oxoacyl-[acyl-carrier-protein] synthase I: V910_101977; 3-oxoacyl-[acyl-carrier-protein] synthase II: V910_101125, V910_101126, V910_101500.
(3) 3-Ketoglutaryl-[acp] methyl ester => 3-Hydroxyglutaryl-[acp] methyl ester. 3-Ketoglutaryl-[acp] methyl ester + NADPH + H+ <=> 3-Hydroxyglutaryl-[acp] methyl ester + NADP+ (R10116, EC 1.1.1.100). Catalysed by 3-oxoacyl-[acyl-carrier protein] reductase: V910_101502, V910_200062, fabG (V910_200276), V910_200508, V910_200845.
(4) 3-Hydroxyglutaryl-[acp] methyl ester => Enoylglutaryl-[acp] methyl ester. 3-Hydroxyglutaryl-[acp] methyl ester <=> Enoylglutaryl-[acp] methyl ester + H2O (R10117, EC 4.2.1.59). Catalysed by 3-hydroxyacyl-[acyl-carrier-protein] dehydratase: fabZ (V910_100836).
(5) Enoylglutaryl-[acp] methyl ester => Glutaryl-[acp] methyl ester. Enoylglutaryl-[acp] methyl ester + NADPH + H+ <=> Glutaryl-[acp] methyl ester + NADP+ (R10118, EC 1.3.1.10). Catalysed by enoyl-[acyl-carrier protein] reductase I: V910_101537, V910_101978.
(6) Glutaryl-[acp] methyl ester => 3-Ketopimeloyl-[acp] methyl ester. Glutaryl-[acp] methyl ester + Malonyl-[acyl-carrier protein] <=> 3-Ketopimeloyl-[acp] methyl ester + CO2 + Acyl-carrier protein (R10119, EC 2.3.1.179, 2.3.1.41). Catalysed by 3-oxoacyl-[acyl-carrier-protein] synthase I: V910_101977; 3-oxoacyl-[acyl-carrier-protein] synthase II: V910_101125, V910_101126, V910_101500.
(7) 3-Ketopimeloyl-[acp] methyl ester => 3-Hydroxypimeloyl-[acp] methyl ester. 3-Ketopimeloyl-[acp] methyl ester + NADPH + H+ <=> 3-Hydroxypimeloyl-[acp] methyl ester + NADP+ (R10120, EC 1.1.1.100). Catalysed by 3-oxoacyl-[acyl-carrier protein] reductase: V910_101502, V910_200062, fabG, V910_200508, V910_200845.
(8) 3-Hydroxypimeloyl-[acp] methyl ester => Enoylpimeloyl-[acp] methyl ester. 3-Hydroxypimeloyl-[acp] methyl ester <=> Enoylpimeloyl-[acp] methyl ester + H2O (R10121, EC 4.2.1.59). Catalysed by 3-hydroxyacyl-[acyl-carrier-protein] dehydratase: fabZ.
(9) Enoylpimeloyl-[acp] methyl ester => Pimeloyl-[acyl-carrier protein] methyl ester. Enoylpimeloyl-[acp] methyl ester + NADPH + H+ <=> Pimeloyl-[acyl-carrier protein] methyl ester + NADP+ (R10122, EC 1.3.1.10). Catalysed by enoyl-[acyl-carrier protein] reductase I: V910_101537, V910_101978.
(10) Pimeloyl-[acyl-carrier protein] methyl ester => Pimeloyl-[acyl-carrier protein]. Reaction R09725.

Reaction sequence 15 (genes listed for only part of it)
(1) Chorismate <=> 4-Hydroxybenzoate. Reaction R01302.
(2) 4-Hydroxybenzoate + all-trans-Polyprenyl diphosphate => 4-Hydroxy-3-polyprenylbenzoate. all-trans-Polyprenyl diphosphate + 4-Hydroxybenzoate <=> 4-Hydroxy-3-polyprenylbenzoate + Diphosphate (R05000, EC 2.5.1.39). Catalysed by 4-hydroxybenzoate polyprenyltransferase: V910_101541.
(3) 4-Hydroxy-3-polyprenylbenzoate => 2-Polyprenylphenol. 2-Polyprenylphenol + CO2 <=> 4-Hydroxy-3-polyprenylbenzoate (R04985, EC 4.1.1.98). Catalysed by 4-hydroxy-3-polyprenylbenzoate decarboxylase: ubiD (V910_200920); flavin prenyltransferase: V910_200919.
(4) 2-Polyprenylphenol => 2-Polyprenyl-6-hydroxyphenol. 2-Polyprenylphenol + Prephenate + Acceptor <=> 2-Polyprenyl-6-hydroxyphenol + Phenylpyruvate + CO2 + Reduced acceptor (R13439, EC 1.97.1.15). Catalysed by 2-(all-trans-polyprenyl)phenol 6-hydroxylase (prephenate) UbiU: V910_200922; 2-(all-trans-polyprenyl)phenol 6-hydroxylase (prephenate) UbiV: V910_200923.
(5) 2-Polyprenyl-6-hydroxyphenol => 2-Polyprenyl-6-methoxyphenol. 2-Polyprenyl-6-hydroxyphenol + S-Adenosyl-L-methionine <=> 2-Polyprenyl-6-methoxyphenol + S-Adenosyl-L-homocysteine (R08769, EC 2.1.1.222). Catalysed by 2-polyprenyl-6-hydroxyphenyl methylase / 3-demethylubiquinone-9 3-methyltransferase: V910_100179.
(6) 2-Polyprenyl-6-methoxyphenol => 2-Methoxy-6-all-trans-polyprenyl-1,4-benzoquinol. 2-Polyprenyl-6-methoxyphenol + Prephenate + Acceptor <=> 2-Methoxy-6-all-trans-polyprenyl-1,4-benzoquinol + Phenylpyruvate + CO2 + Reduced acceptor (R13440, EC 1.97.1.15). Catalysed by 2-(all-trans-polyprenyl)phenol 6-hydroxylase (prephenate) UbiU: V910_200922; 2-(all-trans-polyprenyl)phenol 6-hydroxylase (prephenate) UbiV: V910_200923.
(7) 2-Methoxy-6-all-trans-polyprenyl-1,4-benzoquinol => 5-Methoxy-2-methyl-3-(all-trans-polyprenyl)benzene-1,4-diol. S-Adenosyl-L-methionine + 2-Methoxy-6-all-trans-polyprenyl-1,4-benzoquinol <=> S-Adenosyl-L-homocysteine + 5-Methoxy-2-methyl-3-(all-trans-polyprenyl)benzene-1,4-diol (R09737, EC 2.1.1.201). Catalysed by demethylmenaquinone methyltransferase / 2-methoxy-6-polyprenyl-1,4-benzoquinol methylase: V910_200228.
(8) 5-Methoxy-2-methyl-3-(all-trans-polyprenyl)benzene-1,4-diol => 3-Demethylubiquinol. 5-Methoxy-2-methyl-3-(all-trans-polyprenyl)benzene-1,4-diol + Prephenate + Acceptor <=> 3-Demethylubiquinol + Phenylpyruvate + CO2 + Reduced acceptor (R13441, EC 1.97.1.15). Catalysed by 2-(all-trans-polyprenyl)phenol 6-hydroxylase (prephenate) UbiU: V910_200922; 2-(all-trans-polyprenyl)phenol 6-hydroxylase (prephenate) UbiV: V910_200923.
(9) 3-Demethylubiquinol => Ubiquinol. S-Adenosyl-L-methionine + 3-Demethylubiquinol <=> S-Adenosyl-L-homocysteine + Ubiquinol (R12657, EC 2.1.1.64). Catalysed by 2-polyprenyl-6-hydroxyphenyl methylase / 3-demethylubiquinone-9 3-methyltransferase: V910_100179.

Reaction sequence 16
(1) L-Glutamine => Carbamoyl phosphate. 2 ATP + L-Glutamine + HCO3- + H2O <=> 2 ADP + Orthophosphate + L-Glutamate + Carbamoyl phosphate (R00575, EC 6.3.5.5). Catalysed by carbamoyl-phosphate synthase large subunit: V910_100515; carbamoyl-phosphate synthase small subunit: V910_100520.
(2) Carbamoyl phosphate => N-Carbamoyl-L-aspartate. Carbamoyl phosphate + L-Aspartate <=> Orthophosphate + N-Carbamoyl-L-aspartate (R01397, EC 2.1.3.2). Catalysed by aspartate carbamoyltransferase catalytic subunit: V910_200654.
(3) N-Carbamoyl-L-aspartate => (S)-Dihydroorotate. (S)-Dihydroorotate + H2O <=> N-Carbamoyl-L-aspartate (R01993, EC 3.5.2.3). Catalysed by dihydroorotase: V910_101306, V910_200653.
(4) (S)-Dihydroorotate => Orotate. (S)-Dihydroorotate + Quinone <=> Orotate + Hydroquinone (R01868, EC 1.3.5.2). Catalysed by dihydroorotate dehydrogenase: V910_101632.
(5) Orotate + 5-Phospho-alpha-D-ribose 1-diphosphate => Orotidine 5'-phosphate. Orotidine 5'-phosphate + Diphosphate <=> Orotate + 5-Phospho-alpha-D-ribose 1-diphosphate (R01870, EC 2.4.2.10). Catalysed by orotate phosphoribosyltransferase: V910_101321.
(6) Orotidine 5'-phosphate => UMP. Orotidine 5'-phosphate <=> UMP + CO2 (R00965, EC 4.1.1.23). Catalysed by orotidine-5'-phosphate decarboxylase: pyrF (V910_102016).

Reaction sequence 17 (genes listed for only part of it)
(1) D-Erythrose 4-phosphate <=> 4-Phospho-D-erythronate. Reaction R01825.
(2) 4-Phospho-D-erythronate <=> 2-Oxo-3-hydroxy-4-phosphobutanoate. Reaction R04210.
(3) 2-Oxo-3-hydroxy-4-phosphobutanoate <=> O-Phospho-4-hydroxy-L-threonine. O-Phospho-4-hydroxy-L-threonine + 2-Oxoglutarate <=> 2-Oxo-3-hydroxy-4-phosphobutanoate + L-Glutamate (R05085, EC 2.6.1.52). Catalysed by phosphoserine aminotransferase: V910_100339.
(4) O-Phospho-4-hydroxy-L-threonine => 2-Amino-3-oxo-4-phosphonooxybutyrate. O-Phospho-4-hydroxy-L-threonine + NAD+ <=> 2-Amino-3-oxo-4-phosphonooxybutyrate + NADH + H+ (R05681, EC 1.1.1.262). Catalysed by 4-hydroxythreonine-4-phosphate dehydrogenase: pdxA (V910_101291).
(5) 2-Amino-3-oxo-4-phosphonooxybutyrate => 3-Amino-2-oxopropyl phosphate. 2-Amino-3-oxo-4-phosphonooxybutyrate <=> 3-Amino-2-oxopropyl phosphate + CO2 (R07406, EC 1.1.1.262). Catalysed by 4-hydroxythreonine-4-phosphate dehydrogenase: pdxA.
(6) 3-Amino-2-oxopropyl phosphate => Pyridoxine phosphate. 3-Amino-2-oxopropyl phosphate + 1-Deoxy-D-xylulose 5-phosphate <=> Pyridoxine phosphate + Orthophosphate + 2 H2O (R05838, EC 2.6.99.2). Catalysed by pyridoxine 5-phosphate synthase: V910_100615.
(7) Pyridoxine phosphate => Pyridoxal phosphate. Pyridoxine phosphate + Oxygen <=> Hydrogen peroxide + Pyridoxal phosphate (R00278, EC 1.4.3.5). Catalysed by pyridoxamine 5'-phosphate oxidase: pdxH (V910_101540).

Reaction sequence 18 (genes listed for only part of it)
(1) Tetrahydrofolate => 5,10-Methylenetetrahydrofolate. 5,10-Methylenetetrahydrofolate + Glycine + H2O <=> Tetrahydrofolate + L-Serine (R00945, EC 2.1.2.1). Catalysed by glycine hydroxymethyltransferase: V910_101211.
(2) 5,10-Methylenetetrahydrofolate <=> 5,10-Methenyltetrahydrofolate. 5,10-Methylenetetrahydrofolate + NADP+ <=> 5,10-Methenyltetrahydrofolate + NADPH (R01220, EC 1.5.1.5). Catalysed by methylenetetrahydrofolate dehydrogenase (NADP+) / methenyltetrahydrofolate cyclohydrolase: V910_200504.
(3) 5,10-Methenyltetrahydrofolate <=> 10-Formyltetrahydrofolate. 5,10-Methenyltetrahydrofolate + H2O <=> 10-Formyltetrahydrofolate + H+ (R01655, EC 3.5.4.9). Catalysed by methylenetetrahydrofolate dehydrogenase (NADP+) / methenyltetrahydrofolate cyclohydrolase: V910_200504.
(4) 10-Formyltetrahydrofolate => Tetrahydrofolate. Reaction R00943.

Reaction sequence 19 (genes listed for only part of it)
(1) L-Valine <=> 3-Methyl-2-oxobutanoic acid. L-Valine + 2-Oxoglutarate <=> 3-Methyl-2-oxobutanoic acid + L-Glutamate (R01214, EC 2.6.1.42). Catalysed by branched-chain amino acid aminotransferase: V910_200598.
(2) 3-Methyl-2-oxobutanoic acid => 2-Dehydropantoate. 5,10-Methylenetetrahydrofolate + 3-Methyl-2-oxobutanoic acid + H2O <=> Tetrahydrofolate + 2-Dehydropantoate (R01226, EC 2.1.2.11). Catalysed by 3-methyl-2-oxobutanoate hydroxymethyltransferase: panB (V910_101614).
(3) 2-Dehydropantoate => (R)-Pantoate. Reaction R02472.
(4) New starting compound: L-Aspartate => beta-Alanine. Reaction R00489.
(5) (R)-Pantoate + beta-Alanine => Pantothenate. ATP + (R)-Pantoate + beta-Alanine <=> AMP + Diphosphate + Pantothenate (R02473, EC 6.3.2.1). Catalysed by pantoate--beta-alanine ligase: V910_101615.

Further reactions
1-Deoxy-D-xylulose 5-phosphate + Iminoglycine + Thiocarboxy-[sulfur-carrier protein] => 2-[(2R,5Z)-2-Carboxy-4-methylthiazol-5(2H)-ylidene]ethyl phosphate. 1-Deoxy-D-xylulose 5-phosphate + Iminoglycine + Thiocarboxy-[sulfur-carrier protein] <=> 2-[(2R,5Z)-2-Carboxy-4-methylthiazol-5(2H)-ylidene]ethyl phosphate + Sulfur-carrier protein + 2 H2O (R10247, EC 2.8.1.10). Catalysed by thiazole synthase: V910_101761.
4-Amino-2-methyl-5-(phosphooxymethyl)pyrimidine => 4-Amino-5-hydroxymethyl-2-methylpyrimidine diphosphate. ATP + 4-Amino-2-methyl-5-(phosphooxymethyl)pyrimidine <=> ADP + 4-Amino-5-hydroxymethyl-2-methylpyrimidine diphosphate (R04509, EC 2.7.4.7). Catalysed by hydroxymethylpyrimidine/phosphomethylpyrimidine kinase: V910_101758.
4-Amino-5-hydroxymethyl-2-methylpyrimidine diphosphate + 2-(2-Carboxy-4-methylthiazol-5-yl)ethyl phosphate => Thiamin monophosphate. 4-Amino-5-hydroxymethyl-2-methylpyrimidine diphosphate + 2-(2-Carboxy-4-methylthiazol-5-yl)ethyl phosphate <=> Thiamin monophosphate + Diphosphate + CO2 (R10712, EC 2.5.1.3). Catalysed by thiamine-phosphate pyrophosphorylase: V910_100320, V910_101762.
Demethylmenaquinol => Menaquinol. Demethylmenaquinol + S-Adenosyl-L-methionine <=> Menaquinol + S-Adenosyl-L-homocysteine (R09736, EC 2.1.1.163). Catalysed by demethylmenaquinone methyltransferase / 2-methoxy-6-polyprenyl-1,4-benzoquinol methylase: V910_200228.
Nicotinate D-ribonucleotide => Deamino-NAD+. ATP + Nicotinate D-ribonucleotide <=> Diphosphate + Deamino-NAD+ (R03005, EC 2.7.7.18). Catalysed by nicotinate-nucleotide adenylyltransferase: V910_100203.
Deamino-NAD+ => NAD+. ATP + Deamino-NAD+ + Ammonia <=> AMP + Diphosphate + NAD+ (R00189, EC 6.3.1.5). Catalysed by NAD+ synthase: V910_100976.
Glycine => Iminoglycine. Glycine + Oxygen <=> Iminoglycine + Hydrogen peroxide (R07463, EC 1.4.3.19). Catalysed by glycine oxidase: V910_101759.
Glycine => 5-Aminolevulinate. Succinyl-CoA + Glycine <=> 5-Aminolevulinate + CoA + CO2 (R00830, EC 2.3.1.37). Catalysed by 5-aminolevulinate synthase: V910_101625.
Sirohydrochlorin => Siroheme. Siroheme + 2 H+ <=> Fe2+ + Sirohydrochlorin (R02864, EC 4.99.1.4). Catalysed by uroporphyrin-III C-methyltransferase / precorrin-2 dehydrogenase / sirohydrochlorin ferrochelatase: V910_101794.
D-Glucose 1-phosphate => UDP-glucose. UTP + D-Glucose 1-phosphate <=> Diphosphate + UDP-glucose (R00289, EC 2.7.7.9). Catalysed by UTP--glucose-1-phosphate uridylyltransferase: V910_200023.
UDP-glucose => UDP-glucuronate. UDP-glucose + H2O + 2 NAD+ <=> UDP-glucuronate + 2 NADH + 2 H+ (R00286, EC 1.1.1.22). Catalysed by UDPglucose 6-dehydrogenase: V910_200708.
Thiamin monophosphate => Thiamine. Thiamin monophosphate + H2O <=> Thiamine + Orthophosphate (R02135, EC 3.1.3.1). Catalysed by alkaline phosphatase: V910_100792.
Thiamine => Thiamin diphosphate. ATP + Thiamine <=> AMP + Thiamin diphosphate (R00619, EC 2.7.6.2). Catalysed by thiamine pyrophosphokinase: V910_100275.
3-Aminopropanal => beta-Alanine. 3-Aminopropanal + NAD+ + H2O <=> beta-Alanine + NADH + H+ (R00904, EC 1.2.1.3). Catalysed by aldehyde dehydrogenase (NAD+): V910_200275, V910_200594.
8-Amino-7-(carboxyamino)nonanoate => Dethiobiotin. 8-Amino-7-(carboxyamino)nonanoate + ATP <=> Dethiobiotin + ADP + Orthophosphate (R12934, EC 6.3.3.3). Catalysed by dethiobiotin synthetase: V910_200754.
Chorismate => 4-Amino-4-deoxychorismate. Chorismate + L-Glutamine <=> 4-Amino-4-deoxychorismate + L-Glutamate (R01716, EC 2.6.1.85). Catalysed by para-aminobenzoate synthetase component I: V910_200014.
Phylloquinone => Phylloquinol. Phylloquinone + NADH + H+ <=> Phylloquinol + NAD+ (R03816, EC 1.6.5.2). Catalysed by NAD(P)H dehydrogenase (quinone): V910_100942.
Heme => Heme O. Heme + H2O + trans,trans-Farnesyl diphosphate <=> Heme O + Diphosphate (R07411, EC 2.5.1.141). Catalysed by heme o synthase: cyoE (V910_101491).
Heme O => Heme A. Heme O + H2O + 2 Acceptor <=> Heme A + 2 Reduced acceptor (R07412, EC 1.17.99.9). Catalysed by heme a synthase: V910_101190.
GTP => 7,8-Dihydroneopterin 3'-triphosphate. GTP + H2O <=> 7,8-Dihydroneopterin 3'-triphosphate + Formate (R00424, EC 3.5.4.16). Catalysed by GTP cyclohydrolase IA: V910_100915.
7,8-Dihydroneopterin 3'-triphosphate => 6-Pyruvoyltetrahydropterin. 7,8-Dihydroneopterin 3'-triphosphate <=> 6-Pyruvoyltetrahydropterin + Triphosphate (R04286, EC 4.2.3.12). Catalysed by 6-pyruvoyltetrahydropterin/6-carboxytetrahydropterin synthase: V910_100090.
4-Methyl-5-(2-phosphooxyethyl)thiazole + 4-Amino-5-hydroxymethyl-2-methylpyrimidine diphosphate => Thiamin monophosphate. 4-Amino-5-hydroxymethyl-2-methylpyrimidine diphosphate + 4-Methyl-5-(2-phosphooxyethyl)thiazole <=> Diphosphate + Thiamin monophosphate (R03223, EC 2.5.1.3). Catalysed by thiamine-phosphate pyrophosphorylase: V910_100320, V910_101762.
Menaquinone => Menaquinol. Menaquinone + H+ + NADH <=> Menaquinol + NAD+ (R02964, EC 1.6.5.2). Catalysed by NAD(P)H dehydrogenase (quinone): V910_100942.
NAD+ => NADP+. ATP + NAD+ <=> ADP + NADP+ (R00104, EC 2.7.1.23). Catalysed by NAD+ kinase: ppnK (V910_101048).
Dihydrofolate <=> Folate. Dihydrofolate + NAD+ <=> Folate + NADH + H+ (R02235, EC 1.5.1.3). Catalysed by dihydrofolate reductase: V910_100603.
Folate => Tetrahydrofolate. Tetrahydrofolate + 2 NAD+ <=> Folate + 2 NADH + 2 H+ (R00937, EC 1.5.1.3). Catalysed by dihydrofolate reductase: V910_100603.
Tetrahydrofolate <=> THF-L-glutamate. ATP + Tetrahydrofolate + L-Glutamate <=> ADP + Orthophosphate + THF-L-glutamate (R00942, EC 6.3.2.17). Catalysed by dihydrofolate synthase / folylpolyglutamate synthase: V910_102039.
Folate => Tetrahydrofolate. Tetrahydrofolate + 2 NADP+ <=> Folate + 2 NADPH + 2 H+ (R00940, EC 1.5.1.3). Catalysed by dihydrofolate reductase: V910_100603.
Dihydrofolate <=> Folate. Dihydrofolate + NADP+ <=> Folate + NADPH + H+ (R02236, EC 1.5.1.3). Catalysed by dihydrofolate reductase: V910_100603.
Thiamine => 5-(2-Hydroxyethyl)-4-methylthiazole + 4-Amino-5-hydroxymethyl-2-methylpyrimidine. Thiamine + H2O <=> 4-Amino-5-hydroxymethyl-2-methylpyrimidine + 5-(2-Hydroxyethyl)-4-methylthiazole + H+ (R02133, EC 3.5.99.2). Catalysed by thiaminase (transcriptional activator TenA): V910_101764.
4-Amino-5-hydroxymethyl-2-methylpyrimidine => 4-Amino-2-methyl-5-(phosphooxymethyl)pyrimidine. ATP + 4-Amino-5-hydroxymethyl-2-methylpyrimidine <=> ADP + 4-Amino-2-methyl-5-(phosphooxymethyl)pyrimidine (R03471, EC 2.7.1.49). Catalysed by hydroxymethylpyrimidine/phosphomethylpyrimidine kinase: V910_101758.
Enzyme N6-(dihydrolipoyl)lysine <=> Enzyme N6-(lipoyl)lysine. Enzyme N6-(dihydrolipoyl)lysine + NAD+ <=> Enzyme N6-(lipoyl)lysine + NADH + H+ (R07618, EC 1.8.1.4). Catalysed by dihydrolipoyl dehydrogenase: V910_100136, lpdA-2 (V910_100861), lpdA (V910_200725).
Pyridoxal <=> Pyridoxal phosphate. ATP + Pyridoxal <=> ADP + Pyridoxal phosphate (R00174, EC 2.7.1.35). Catalysed by pyridoxine kinase: V910_100215.
L-Methionine => S-Adenosyl-L-methionine. Orthophosphate + Diphosphate + S-Adenosyl-L-methionine <=> ATP + L-Methionine + H2O (R00177, EC 2.5.1.6). Catalysed by S-adenosylmethionine synthetase: V910_101989.
Nicotinamide => Nicotinate. Nicotinamide + H2O <=> Nicotinate + Ammonia (R01268, EC 3.5.1.19). Catalysed by nicotinamidase/pyrazinamidase: V910_100540.
Nicotinate => Nicotinate D-ribonucleotide. Nicotinate D-ribonucleotide + Diphosphate + ADP + Orthophosphate <=> Nicotinate + 5-Phospho-alpha-D-ribose 1-diphosphate + ATP + H2O + H+ (R01724, EC 6.3.4.21). Catalysed by nicotinate phosphoribosyltransferase: pncB (V910_101859).
Cob(I)alamin => Cobamide coenzyme. ATP + Cob(I)alamin <=> Triphosphate + Cobamide coenzyme (R01492, EC 2.5.1.17). Catalysed by cob(I)alamin adenosyltransferase: V910_100088; cob(I)alamin adenosyltransferase: V910_100691.
Pyridoxine <=> Pyridoxine phosphate. ATP + Pyridoxine <=> ADP + Pyridoxine phosphate (R01909, EC 2.7.1.35). Catalysed by pyridoxine kinase: V910_100215.
L-Cysteine => [Enzyme]-S-sulfanylcysteine. [Enzyme]-cysteine + L-Cysteine <=> [Enzyme]-S-sulfanylcysteine + L-Alanine (R07460, EC 2.8.1.7). Catalysed by cysteine desulfurase: V910_101056.
Reduced FMN => Dimethylbenzimidazole. Reduced FMN + Oxygen <=> Dimethylbenzimidazole + D-Erythrose 4-phosphate + H2O (R09083, EC 1.13.11.79). Catalysed by 5,6-dimethylbenzimidazole synthase: V910_200239.
7,8-Dihydrobiopterin => Tetrahydrobiopterin. Tetrahydrobiopterin + NADP+ <=> 7,8-Dihydrobiopterin + NADPH + H+ (R11765, EC 1.5.1.3). Catalysed by dihydrofolate reductase: V910_100603.
THF-polyglutamate <=> THF-polyglutamate. ATP + THF-polyglutamate(n) + L-Glutamate <=> ADP + Orthophosphate + THF-polyglutamate(n+1) (R04241, EC 6.3.2.17). Catalysed by dihydrofolate synthase / folylpolyglutamate synthase: V910_102039.

The pathway described above: Biosynthesis of cofactors - Brucella ceti TE10759-12
KEGG pathway bcet01240

Modules complete in this genome
Tetrahydrofolate biosynthesis, GTP => THF (M00126)
Adenine ribonucleotide biosynthesis, IMP => ADP,ATP (M00049)
Pyrimidine ribonucleotide biosynthesis, UMP => UDP/UTP,CDP/CTP (M00052)
Glutathione biosynthesis, glutamate => glutathione (M00118)
Coenzyme A biosynthesis, pantothenate => CoA (M00120)
Biotin biosynthesis, pimeloyl-ACP/CoA => biotin (M00123)
Lipoic acid biosynthesis, plants and bacteria, octanoyl-ACP => dihydrolipoyl-E2/H (M00881)
Molybdenum cofactor biosynthesis, GTP => molybdenum cofactor (M00880)
